Glycerophospholipid metabolism in Gardnerella vaginalis
Subsystem of 2702.527 (emmamglass/bacterialvaginosis_interactions), a genome-scale metabolic model of Gardnerella vaginalis. It holds 7 reactions and 6 genes.
The model file names no subsystems; reactions are grouped by the subsystem or pathway that their identifiers have in BiGG, VMH, KEGG or MetaCyc, so a group may be only a fragment of its pathway.
The model names genes by KEGG entries, such as gvg:HMPREF0421_20811. These are probably homologs, not this organism's own genes.

- CTP + 1,2-diacyl-sn-glycerol 3-phosphate ⇌ CDP-diacylglycerol + PPi in the cytosol. CTP:phosphatidate cytidyltransferase (EC 2.7.7.41), encoded by gvg:HMPREF0421_20811.
- CDP-diacylglycerol + Phosphatidylglycerol ⇌ Cardiolipin + CMP + H+ in the cytosol. Cdp-Diacylglycerol:Phosphatidylglycerol 3-Phosphatidyltransferase (EC 2.7.8.-), encoded by gvg:HMPREF0421_20814.
- Glycerol-3-phosphate + CDP-diacylglycerol ⇌ Phosphatidylglycerophosphate + CMP + H+ in the cytosol. CDPdiacylglycerol:sn-glycerol-3-phosphate 3-phosphatidyltransferase (EC 2.7.8.5), encoded by gvg:HMPREF0421_20870 or gvg:HMPREF0421_20860.
- ps_BS + H+ ⇌ Phosphatidylethanolamine + CO2 in the cytosol. Phsophatidyl-L-serine carboxy-lyase (EC 4.1.1.65), encoded by tts:Ththe16_1193.
- NAD + Glycerol-3-phosphate ⇌ NADH + H+ + Glycerone-phosphate in the cytosol. 1.1.1.8-RXN (EC 1.1.1.94), encoded by gvh:HMPREF9231_1244.
- NADP + Glycerol-3-phosphate ⇌ NADPH + H+ + Glycerone-phosphate in the cytosol. Glycerol-3-Phosphate Dehydrogenase (Nad(P)+)-(Nadp) (EC 1.1.1.94), encoded by gvh:HMPREF9231_1244.
- CTP + Glycerol-3-phosphate ⇌ CDPglycerol + PPi in the cytosol. CTP:sn-glycerol-3-phosphate cytidylyltransferase (EC 2.7.7.39), no gene assigned.